16bestgem Ectocarpus sp6 SP: S-adenosyl-L-methionine cycle II
Organism: Ectocarpus
3 reactions and 5 genes.

reaction | equation | compartment | EC | gene rule | PMID
S-Adenosyl-L-homocysteine hydrolase | S-adenosyl-L-homocysteine + H2O → L-homocysteine + adenosine | cytosol | - | (Ecto_sp6_S_contig54_13991_1) or (Ecto_sp6_S_contig28_8378_1) | -
5-methyltetrahydropteroyltri-L-glutamate:L-homocysteine S-methyltransferase | 5-methyltetrahydropteroyl tri-L-glutamate + L-homocysteine → tetrahydropteroyl tri-L-glutamate + L-methionine | cytosol | - | (Ecto_sp6_S_contig64_15281_1) or (Ecto_sp6_S_contig16_4377_1) | -
ATP:L-methione S-adenosyltransferase | ATP + L-methionine + H2O → S-adenosyl-L-methionine + phosphate + diphosphate | cytosol | - | Ecto_sp6_S_contig52_13785_1 | -

Genes: Ecto_sp6_S_contig54_13991_1, Ecto_sp6_S_contig28_8378_1, Ecto_sp6_S_contig64_15281_1, Ecto_sp6_S_contig16_4377_1, Ecto_sp6_S_contig52_13785_1